bin3.mdl (vicru93/Community-scale-metabolic-modelling-in-AD): Pentose and glucuronate interconversions
Organism: an organism or community that the file does not name
12 reactions and 23 genes.
The model file names no subsystems; reactions are grouped by the subsystem or pathway that their identifiers have in BiGG, VMH, KEGG or MetaCyc, so a group may be only a fragment of its pathway.

- ATP + D-Ribulose -> ADP + H+ + D-Ribulose5-phosphate in the cytosol. ATP:D-ribulose 5-phosphotransferase (EC 2.7.1.16, 2.7.1.47), encoded by bin3.fa_assembly.RAST.CDS.1097 and bin3.fa_assembly.RAST.CDS.1543_mRNA and bin3.fa_assembly.RAST.CDS.425 and bin3.fa_assembly.RAST.CDS.425_mRNA and bin3.fa_assembly.RAST.CDS.1543 and bin3.fa_assembly.RAST.CDS.1097_mRNA.
- D-Galacturonate <-> D-Tagaturonate in the cytosol. D-Galacturonate aldose-ketose-isomerase (EC 5.3.1.12), encoded by bin3.fa_assembly.RAST.CDS.771_mRNA and bin3.fa_assembly.RAST.CDS.771.
- galacturonate <-> D-Tagaturonate in the cytosol. D-Galacturonate aldose-ketose-isomerase (EC 5.3.1.12), encoded by bin3.fa_assembly.RAST.CDS.771_mRNA and bin3.fa_assembly.RAST.CDS.771.
- ATP + L-Lyxulose -> ADP + H+ + L-Xylulose 1-phosphate in the cytosol. ATP:L-xylulose 1-phosphotransferase (EC 2.7.1.5), encoded by bin3.fa_assembly.RAST.CDS.1726_mRNA and bin3.fa_assembly.RAST.CDS.1726.
- D-Altronate -> H2O + 2-keto-3-deoxygluconate in the cytosol. D-altronate hydro-lyase (2-dehydro-3-deoxy-D-gluconate-forming) (EC 4.2.1.7), encoded by bin3.fa_assembly.RAST.CDS.770_mRNA and bin3.fa_assembly.RAST.CDS.770.
- NAD + D-Mannonate <-> NADH + H+ + D-Fructuronate in the cytosol. D-Mannonate:NAD+ 5-oxidoreductase (EC 1.1.1.57), encoded by bin3.fa_assembly.RAST.CDS.1520 and bin3.fa_assembly.RAST.CDS.1520_mRNA.
- Glucuronate <-> D-Fructuronate in the cytosol. D-glucuronate aldose-ketose-isomerase (EC 5.3.1.12), encoded by bin3.fa_assembly.RAST.CDS.771_mRNA and bin3.fa_assembly.RAST.CDS.771.
- NADP + L-Lyxitol <-> NADPH + H+ + L-Arabinose in the cytosol. L-Arabitol:NADP+ 1-oxidoreductase (EC 1.1.1.21), encoded by bin3.fa_assembly.RAST.CDS.749 and bin3.fa_assembly.RAST.CDS.749_mRNA.
- L-Arabinose <-> L-Ribulose in the cytosol. L-Arabinose aldose-ketose-isomerase (EC 5.3.1.4), encoded by bin3.fa_assembly.RAST.CDS.145 and bin3.fa_assembly.RAST.CDS.145_mRNA.
- ATP + L-Ribulose -> ADP + H+ + L-ribulose-5-phosphate in the cytosol. ATP:L-ribulose 5-phosphotransferase (EC 2.7.1.16), encoded by bin3.fa_assembly.RAST.CDS.1097 and bin3.fa_assembly.RAST.CDS.1543_mRNA and bin3.fa_assembly.RAST.CDS.425 and bin3.fa_assembly.RAST.CDS.425_mRNA and bin3.fa_assembly.RAST.CDS.1543 and bin3.fa_assembly.RAST.CDS.1097_mRNA.
- L-ribulose-5-phosphate <-> D-Xylulose5-phosphate in the cytosol. L-ribulose-5-phosphate 4-epimerase (EC 5.1.3.4), encoded by bin3.fa_assembly.RAST.CDS.1096_mRNA and bin3.fa_assembly.RAST.CDS.424 and bin3.fa_assembly.RAST.CDS.1096 and bin3.fa_assembly.RAST.CDS.424_mRNA.
- L-Lyxulose <-> L-Lyxose in the cytosol. L-lyxose aldose-ketose-isomerase (EC 5.3.1.-), encoded by bin3.fa_assembly.RAST.CDS.1158.

Genes: bin3.fa_assembly.RAST.CDS.1096_mRNA, bin3.fa_assembly.RAST.CDS.424, bin3.fa_assembly.RAST.CDS.1096, bin3.fa_assembly.RAST.CDS.424_mRNA, bin3.fa_assembly.RAST.CDS.1097, bin3.fa_assembly.RAST.CDS.1543_mRNA, bin3.fa_assembly.RAST.CDS.425, bin3.fa_assembly.RAST.CDS.425_mRNA, bin3.fa_assembly.RAST.CDS.1543, bin3.fa_assembly.RAST.CDS.1097_mRNA, bin3.fa_assembly.RAST.CDS.145, bin3.fa_assembly.RAST.CDS.145_mRNA, bin3.fa_assembly.RAST.CDS.771_mRNA, bin3.fa_assembly.RAST.CDS.771, bin3.fa_assembly.RAST.CDS.1726_mRNA, bin3.fa_assembly.RAST.CDS.1726, bin3.fa_assembly.RAST.CDS.770_mRNA, bin3.fa_assembly.RAST.CDS.770, bin3.fa_assembly.RAST.CDS.1520, bin3.fa_assembly.RAST.CDS.1520_mRNA, bin3.fa_assembly.RAST.CDS.749, bin3.fa_assembly.RAST.CDS.749_mRNA, bin3.fa_assembly.RAST.CDS.1158